One subsystem of Path2Models BMID000000140975, a genome-scale metabolic model of Thermosynechococcus elongatus (strain BP-1): 20 reactions and 6 genes.
The model assigns no subsystems; reactions are grouped by the KEGG pathway of their KEGG reaction, so a group may be only a fragment of its pathway. Arrows are two-way because the pipeline did not curate directions.

1. R07554, EC 1.14.13.-
   (2'S)-Deoxymyxol 2'-(2,4-di-O-methyl-alpha-L-fucoside) <=> myxol-2'-dimethyl-fucoside  (intracellular)
   Genes: tlr1900
   KEGG R07554

2. R07556, EC 1.14.13.-
   (2'S)-Deoxymyxol 2'-alpha-L-fucoside <=> myxol-2' fucoside  (intracellular)
   Genes: tlr1900
   KEGG R07556

3. carotenoid beta-end group lyase (decyclizing), EC 5.5.1.19
   lycopene <=> gamma-carotene  (intracellular)
   Genes: tlr1139
   KEGG R05341

4. carotenoid beta-end group lyase (decyclizing), EC 5.5.1.19
   all-trans-beta-carotene <=> gamma-carotene  (intracellular)
   Genes: tlr1139
   KEGG R03824

5. Geranylgeranyl-diphosphate:geranylgeranyl-diphosphate geranylgeranyltransferase, EC 2.5.1.32, 2.5.1.99
   2 Geranylgeranyl diphosphate <=> diphosphate(3-) + (1R,2R,3R)-prephytoene diphosphate  (intracellular)
   Genes: tll1560
   KEGG R02065

6. prephytoene diphosphate:geranylgeranyl-diphosphate geranylgeranyltransferase, EC 2.5.1.32
   diphosphate(3-) + 15-cis-phytoene <=> (1R,2R,3R)-prephytoene diphosphate  (intracellular)
   Genes: tll1560
   KEGG R04218

7. prephytoene diphosphate:geranylgeranyl-diphosphate geranylgeranyltransferase, EC 2.5.1.32, 2.5.1.99
   diphosphate(3-) + all-trans-phytoene <=> (1R,2R,3R)-prephytoene diphosphate  (intracellular)
   Genes: tll1560
   KEGG R07270

8. farnesyl-diphosphate:farnesyl-diphosphate farnesyltransferase, EC 2.5.1.-, 2.5.1.103, 2.5.1.21, 2.5.1.96
   2 Farnesyl diphosphate <=> diphosphate(3-) + presqualene diphosphate  (intracellular)
   Genes: tll1096
   KEGG R00702

9. 9,9'-dicis-zeta-carotene:quinone oxidoreductase, EC 1.3.5.6
   a quinone + 9,9'-di-cis-zeta-carotene <=> a quinol + 7,9,9'-tri-cis-neurosporene  (intracellular)
   Genes: tll0337
   KEGG R09656

10. 7,9,9'-tricis-neurosporene:quinone oxidoreductase, EC 1.3.5.6
   a quinone + 7,9,9'-tri-cis-neurosporene <=> 7,7',9,9'-tetra-cis-lycopene + a quinol  (intracellular)
   Genes: tll0337
   KEGG R09658

11. beta-cryptoxanthin,NADH:oxygen 3'-oxidoreductase, EC 1.14.13.129
   H2O + zeaxanthin + NAD(+) <=> H(+) + NADH(2-) + beta-cryptoxanthin + dioxygen  (intracellular)
   Genes: tlr1900
   KEGG R07559

12. beta-carotene,NADH:oxygen 3-oxidoreductase, EC 1.14.13.129
   beta-cryptoxanthin + H2O + NAD(+) <=> H(+) + NADH(2-) + dioxygen + all-trans-beta-carotene  (intracellular)
   Genes: tlr1900
   KEGG R07558

13. echinenone,NADH:oxygen 3'-oxidoreductase, EC 1.14.13.129
   H2O + 3'-hydroxyechinenone + NAD(+) <=> H(+) + NADH(2-) + echinenone + dioxygen  (intracellular)
   Genes: tlr1900
   KEGG R07561

14. alpha-carotene,NADH:oxygen 3-oxidoreductase, EC 1.14.13.129
   H2O + NAD(+) + zeinoxanthin <=> H(+) + NADH(2-) + alpha-carotene + dioxygen  (intracellular)
   Genes: tlr1900
   KEGG R07530

15. Neurosporene, hydrogen-donor:oxygen oxidoreductase, EC 1.3.5.6, 1.3.99.26, 1.3.99.30, 1.3.99.31
   2 H2O + lycopene + an oxidized electron acceptor <=> AH2 + dioxygen + neurosporene  (intracellular)
   Genes: tll0337
   KEGG R04800

16. zeta-Carotene, hydrogen-donor:oxygen oxidoreductase, EC 1.3.5.6, 1.3.99.26, 1.3.99.28, 1.3.99.30, 1.3.99.31
   2 H2O + an oxidized electron acceptor + neurosporene <=> all-trans-zeta-carotene + AH2 + dioxygen  (intracellular)
   Genes: tll0337
   KEGG R04798

17. 15-cis-phytoene:acceptor oxidoreductase, EC 1.3.5.5, 1.3.99.-, 1.3.99.28, 1.3.99.29, 1.3.99.30, 1.3.99.31
   all-trans-zeta-carotene + AH2 <=> all-trans-phytofluene + an oxidized electron acceptor  (intracellular)
   Genes: tll1561
   KEGG R04787

18. 15-cis-phytoene:plastoquinone oxidoreductase, EC 1.3.5.5
   all-trans-phytofluene + AH2 <=> all-trans-phytoene + an oxidized electron acceptor  (intracellular)
   Genes: tll1561
   KEGG R04786

19. 15-cis-phytoene:plastoquinone oxidoreductase, EC 1.3.5.5
   15-cis-phytoene + Plastoquinone <=> 15,9'-di-cis-phytofluene + Plastoquinol  (intracellular)
   Genes: tll1561
   KEGG R09653

20. 15,9'-dicis-phytofluene:plastoquinone oxidoreductase, EC 1.3.5.5
   9,9',15-tri-cis-zeta-carotene + Plastoquinol <=> 15,9'-di-cis-phytofluene + Plastoquinone  (intracellular)
   Genes: tll1561
   KEGG R09654

Genes: tlr1900, tll0337, tll1561, tlr1139, tll1560, tll1096

Subsystem: Carotenoid biosynthesis